One subsystem of output_orthofinder_from_IAI1 (PaulineGHG/aucomana), a genome-scale metabolic model of an organism or community that the file does not name: 3 reactions and 2 genes.

1. dethiobiotin synthetase
   (7R,8S)-8-amino-7-(carboxyamino)nonanoate + ATP → dethiobiotin + phosphate + ADP + H+  (cytosol)
   Genes: UTI89_C0776

2. biotin synthase
   S-adenosyl-L-methionine + a sulfurated + dethiobiotin + 2 a reduced [2Fe-2S] ferredoxin + H+ → an unsulfurated + 4,5-secobiotin + 5'-deoxyadenosine + L-methionine + 2 an oxidized [2Fe-2S] ferredoxin  (cytosol)
   Genes: UTI89_C0773

3. biotin synthase
   S-adenosyl-L-methionine + 4,5-secobiotin → biotin + 5'-deoxyadenosine + L-methionine + H+  (cytosol)
   Genes: UTI89_C0773

Genes: UTI89_C0773, UTI89_C0776

Subsystem: biotin biosynthesis from 8-amino-7-oxononanoate III